tetrahydromonapterin biosynthesis in an organism or community that the file does not name
Subsystem of SGB_006 (petemeng/metagenomics-best-practices), a genome-scale metabolic model of an organism or community that the file does not name. It holds 5 reactions and 1 gene.

1. GTP 7,8-8,9-dihydrolase, EC 3.5.4.16
   H2O + GTP → 2 H+ + Formate + 7,8-Dihydroneopterin 3'-triphosphate  (cytosol)
   Genes: SGB_006__k141_7926_13

2. formamidopyrimidine nucleoside triphosphate amidohydrolase, EC 3.5.4.16
   H2O + Formamidopyrimidine nucleoside triphosphate ⇌ H+ + Formate + 2,5-Diaminopyrimidine nucleoside triphosphate  (cytosol)
   Genes: SGB_006__k141_7926_13

3. 2,5-Diaminopyrimidine nucleoside triphosphate mutase, EC 3.5.4.16
   2,5-Diaminopyrimidine nucleoside triphosphate ⇌ 2,5-Diamino-6-(5'-triphosphoryl-3',4'-trihydroxy-2'-oxopentyl)- amino-4-oxopyrimidine  (cytosol)
   Genes: SGB_006__k141_7926_13

4. 2-Amino-4-hydroxy-6-(erythro-1,2,3-trihydroxypropyl) dihydropteridine triphosphate hydrolase, EC 3.5.4.16
   2,5-Diamino-6-(5'-triphosphoryl-3',4'-trihydroxy-2'-oxopentyl)- amino-4-oxopyrimidine → H2O + 7,8-Dihydroneopterin 3'-triphosphate  (cytosol)
   Genes: SGB_006__k141_7926_13

5. GTP 8,9-hydrolase, EC 3.5.4.16
   H2O + GTP → H+ + Formamidopyrimidine nucleoside triphosphate  (cytosol)
   Genes: SGB_006__k141_7926_13